Butanoate metabolism in Carnobacterium maltaricum DSM 20722
Subsystem of AGORA2 Carnobacterium maltaricum DSM 20722, a genome-scale metabolic model of Carnobacterium maltaricum DSM 20722, version 2.01. It holds 4 reactions and 4 genes.
Reactions are grouped by the subsystem they have in other AGORA2 strains.

1. Acetyl-CoA:acetoacetyl-CoA transferase, reversible, EC 2.8.3.8
   Acetoacetyl-CoA + Acetate <-> Acetoacetate + Acetyl-CoA  (cytoplasm)
   Genes: IV75_RS11395 and unknown gene
   MetaNetX MNXR340

2. acetoin dehydrogenase complex, EC 2.3.1.190
   (R)-Acetoin + CoA + NAD+ <-> Acetaldehyde + Acetyl-CoA + H+ + NADH  (cytoplasm)
   Genes: IV75_RS07930 and unknown gene and IV75_RS07935 and unknown gene
   MetaNetX MNXR9077

3. Acetyl-CoA:butyrate-CoA transferase, reversible, EC 2.8.3.8
   Acetate + Butanoyl-CoA <-> Acetyl-CoA + Butyrate  (cytoplasm)
   Genes: unknown gene and IV75_RS11395
   MetaNetX MNXR980

4. acetolactate decarboxylase, EC 4.1.1.5
   (S)-2-Acetolactate + H+ -> (R)-Acetoin + CO2  (cytoplasm)
   Genes: IV75_RS14515
   MetaNetX MNXR79588